One subsystem of AGORA 1.03 Bifidobacterium longum longum JDM301, a genome-scale metabolic model of Bifidobacterium longum longum JDM301: 7 reactions and 6 genes.

reaction | equation | compartment | EC | gene rule | PMID
arabinotriose arabinosidase | Arabinotriose + 2 H2O => 3 L-arabinose | extracellular space | - | 759350.9.peg.1774 or 759350.9.peg.1964 or 759350.9.peg.573 or 759350.9.peg.544 | -
Arabinogalactan degradation by beta-galactosidase, endo-arabinofuranosidase and beta-glucuronidase, extracellular/periplasmatic | Larch arabinogalactan, gal/ara 6:1, small amount of glcur, MW ~ 116000 + 659 H2O => 92 L-arabinose + 552 D-Galactose + 15 D-glucuronate + 15 H+ | extracellular space | - | - | -
Alpha-galactosidase (EC 3.2.1.22) | H2O + mannotriose (beta-1,4) <=> D-Galactose + Melibiose | cytosol | - | 759350.9.peg.2062 | -
a-galactosidase (stachyose) | H2O + Stachyose <=> D-Galactose + Raffinose | cytosol | - | 759350.9.peg.2062 | -
Raffinose galactohydrolase | H2O + Raffinose => D-Galactose + Sucrose | cytosol | 3.2.1, 3.2.1.22 | 759350.9.peg.2062 | -
sucrose hydrolyzing enzyme | H2O + Sucrose => D-Fructose + D-glucose | cytosol | 2.4.1.10, 2.4.1.4, 2.4.1.9 | 759350.9.peg.2047 | -
a-galactosidase (melibiose) | H2O + Melibiose => D-Galactose + D-glucose | cytosol | 3.2.1.22 | 759350.9.peg.2062 | -

Subsystem: Plant polysaccharide degradation